Valine, leucine, and isoleucine metabolism in Staphylococcus aureus subsp aureus C160
Subsystem of AGORA2 Staphylococcus aureus subsp aureus C160, a genome-scale metabolic model of Staphylococcus aureus subsp aureus C160, version 2.01. It holds 34 reactions and 26 genes.

1. (S)-2-methylbutanoyl-CoA:enzyme N6-(dihydrolipoyl)lysine S-(2-methylbutanoyl)transferase, EC 2.3.1.168
   2-methylbutanoyl-CoA(4-) + dihydrolipoamide <=> S-(2-Methylbutanoyl)-dihydrolipoamide + CoA  (cytosol)
   Genes: SFAG_RS15335

2. 3-methylbutanoyl-CoA:enzyme N6-(dihydrolipoyl)lysine, EC 2.3.1.168
   dihydrolipoamide + Isovaleryl-CoA <=> S-(2-Methylbutanoyl)-dihydrolipoamide + CoA  (cytosol)
   Genes: SFAG_RS15335

3. LPAMMBT2, EC 1.2.4.4
   2-Methyl-1-hydroxybutyl-TPP + lipoamide <=> S-(2-Methylbutanoyl)-dihydrolipoamide + Thiamine diphosphate  (cytosol)
   Genes: SFAG_RS15345 and SFAG_RS15340

4. Branched-chain alpha-keto acid dehydrogenase, E1 component, beta subunit (EC 1.2.4.4)
   3-methyl-2-oxobutanoate + H+ + Thiamine diphosphate => 2-Methyl-1-hydroxypropyl-TPP + CO2  (cytosol)
   Genes: SFAG_RS15340 and SFAG_RS15345

5. LPAMMPT, EC 1.2.4.4
   2-Methyl-1-hydroxypropyl-TPP + lipoamide <=> S-(2-Methylpropanoyl)-dihydrolipoamide + Thiamine diphosphate  (cytosol)
   Genes: SFAG_RS15345 and SFAG_RS15340

6. 2-methylpropanoyl-coa[c]:enzyme N6-(dihydrolipoyl)lysine, EC 2.3.1.168
   dihydrolipoamide + isobutyryl-CoA(4-) <=> S-(2-Methylpropanoyl)-dihydrolipoamide + CoA  (cytosol)
   Genes: SFAG_RS15335

7. 3 methyl 2 oxopentanoate decarboxylase, EC 1.2.4.4
   3-methyl-2-oxopentanoate + H+ + Thiamine diphosphate => 2-Methyl-1-hydroxybutyl-TPP + CO2  (cytosol)
   Genes: SFAG_RS15345 and SFAG_RS15340

8. 4-methyl-2-oxopentanoate decarboxylase, EC 1.2.4.4
   4-methyl-2-oxopentanoate + H+ + Thiamine diphosphate => 3-Methyl-1-hydroxybutyl-TPP + CO2  (cytosol)
   Genes: SFAG_RS15345 and SFAG_RS15340

9. LPAMMBT, EC 1.2.4.4
   3-Methyl-1-hydroxybutyl-TPP + lipoamide <=> S-(3-Methylbutanoyl)-dihydrolipoamide + Thiamine diphosphate  (cytosol)
   Genes: SFAG_RS15340 and SFAG_RS15345

10. (S)-2-Aceto-2-hydroxybutanoate pyruvate-lyase (carboxylating), EC 2.2.1.6
   2-Oxobutanoate + Hydroxy ethyl Thiamin diphosphate <=> (S)-2-Aceto-2-hydroxybutanoate + Thiamine diphosphate  (cytosol)
   Genes: 585150.3.2678_6.peg or 585150.3.2679_7.peg

11. (S)-2-Aceto-2-hydroxybutanoate isomerase, EC 1.1.1.86, 5.4.99.3
   (S)-2-Aceto-2-hydroxybutanoate <=> (R)-3-Hydroxy-3-methyl-2-oxopentanoate  (cytosol)
   Genes: SFAG_RS18365

12. (R)-2,3-Dihydroxy-3-methylpentanoate:NADP+ oxidoreductase, EC 1.1.1.86
   (R)-2,3-Dihydroxy-3-methylpentanoate + NADP+ <=> (R)-3-Hydroxy-3-methyl-2-oxopentanoate + H+ + NADPH  (cytosol)
   Genes: SFAG_RS18365

13. ketol-acid reductoisomerase (2-Acetolactate), EC 1.1.1.86
   (S)-2-Aceto-2-hydroxybutanoate + H+ + NADPH <=> (R)-2,3-Dihydroxy-3-methylpentanoate + NADP+  (cytosol)
   Genes: 585150.3.2680.peg

14. Dihydroxy-acid dehydratase (2,3-dihydroxy-3-methylpentanoate), EC 4.2.1.9
   (R)-2,3-Dihydroxy-3-methylpentanoate => 3-methyl-2-oxopentanoate + H2O  (cytosol)
   Genes: 585150.3.2677.peg

15. Isoleucine Transaminase, EC 2.6.1.42
   2-Oxoglutarate + L-isoleucine <=> 3-methyl-2-oxopentanoate + L-glutamate  (cytosol)
   Genes: 585150.3.1105_18.peg

16. Leucine Transaminase, EC 2.6.1.42, 2.6.1.6, 2.6.1.67
   2-Oxoglutarate + L-leucine <=> 4-methyl-2-oxopentanoate + L-glutamate  (cytosol)
   Genes: 585150.3.1105_18.peg

17. Valine Transaminase, EC 2.6.1.42, 2.6.1.6
   2-Oxoglutarate + L-valine <=> 3-methyl-2-oxobutanoate + L-glutamate  (cytosol)
   Genes: 585150.3.1105_18.peg

18. 3-methyl-2-oxobutanoate synthase, EC 2.3.3.13, 4.1.3.12
   3-Carboxy-3-hydroxy-4-methylpentanoate + CoA + H+ <=> 3-methyl-2-oxobutanoate + Acetyl-CoA + H2O  (cytosol)
   Genes: 585150.3.2681.peg

19. pyruvatethiamin diphosphate acetaldehydetransferase, EC 2.2.1.6
   H+ + Pyruvate + Thiamine diphosphate => CO2 + Hydroxy ethyl Thiamin diphosphate  (cytosol)
   Genes: SFAG_RS09020 or (SFAG_RS18360 and SFAG_RS18355) or SFAG_RS05880 or (SFAG_RS13165 and SFAG_RS13170)

20. 2-Acetolactate pyruvate-lyase (carboxylating), EC 2.2.1.6
   (S)-2-Acetolactate + Thiamine diphosphate <=> Hydroxy ethyl Thiamin diphosphate + Pyruvate  (cytosol)
   Genes: 585150.3.2678_6.peg or 585150.3.2679_7.peg

21. Lipoamide synthase, EC 1.2.4.1
   S-Acetyldihydrolipoamide + Thiamine diphosphate => Hydroxy ethyl Thiamin diphosphate + lipoamide  (cytosol)
   Genes: SFAG_RS13170 and SFAG_RS13165

22. (S)-2-methylbutanoyl-CoA:oxygen 2,3-oxidoreductase, EC 1.3.8.1
   2 2-methylbutanoyl-CoA(4-) + O2 => 2 2-methylcrotonoyl-CoA(4-) + 2 H2O  (cytosol)
   Genes: SFAG_RS06240 or SFAG_RS08955

23. acyl-CoA dehydrogenase (Isobutiryl-CoA), EC 1.3.8.1
   2 isobutyryl-CoA(4-) + O2 => 2 2-Methylprop-2-enoyl-CoA + 2 H2O  (cytosol)
   Genes: SFAG_RS08955 or SFAG_RS06240

24. dihydroxy-acid dehydratase (2,3-dihydroxy-3-methylbutanoate), EC 4.2.1.9
   (R)-2,3-Dihydroxy-3-methylbutanoate => 3-methyl-2-oxobutanoate + H2O  (cytosol)
   Genes: 585150.3.2677.peg

25. 3 hydroxyisobutyrate dehydrogenase, EC 1.1.1.31
   3-hydroxy-2-methylpropanoate + NAD+ => 2-methyl-3-oxopropanoate + H+ + NADH  (cytosol)
   Genes: SFAG_RS06555 or SFAG_RS09190

26. (2R,3S)-3-methylmalate:NAD+ oxidoreductase
   D-erythro-3-Methylmalate + NAD+ => 2-Oxobutanoate + CO2 + NADH  (cytosol)
   Genes: 585150.3.2682.peg

27. 3-isopropylmalate dehydrogenase (EC 1.1.1.85)
   3-Carboxy-2-hydroxy-4-methylpentanoate + NAD+ <=> 3-Carboxy-4-methyl-2-oxopentanoate + H+ + NADH  (cytosol)
   Genes: 585150.3.2682.peg

28. 2-Oxo-4-methyl-3-carboxypentanoate decarboxylation, EC 1.1.1.85
   3-Carboxy-4-methyl-2-oxopentanoate + H+ => 4-methyl-2-oxopentanoate + CO2  (cytosol)

29. 3-isopropylmalate dehydratase, EC 4.2.1.33
   3-Carboxy-2-hydroxy-4-methylpentanoate <=> 2-Isopropylmaleate + H2O  (cytosol)
   Genes: 585150.3.2683_15.peg or 585150.3.2684_16.peg

30. 2-isopropylmalate hydratase, EC 4.2.1.33
   2-Isopropylmaleate + H2O <=> 3-Carboxy-3-hydroxy-4-methylpentanoate  (cytosol)
   Genes: 585150.3.2683_15.peg or 585150.3.2684_16.peg

31. ketol-acid reductoisomerase (2,3-dihydroxy-3-methylbutanoate), EC 1.1.1.86
   (R)-2,3-Dihydroxy-3-methylbutanoate + NADP+ <=> (S)-2-Acetolactate + H+ + NADPH  (cytosol)
   Genes: 585150.3.2680.peg

32. (S)-2-Acetolactate isomerase, EC 5.4.99.3, 1.1.1.86
   (S)-2-Acetolactate <=> 2-Oxo-3-hydroxyisovalerate  (cytosol)
   Genes: 585150.3.2680.peg

33. ketol-acid reductoisomerase (2,3-dihydroxy-3-methylbutanoate), EC 1.1.1.86
   (R)-2,3-Dihydroxy-3-methylbutanoate + NADP+ <=> 2-Oxo-3-hydroxyisovalerate + H+ + NADPH  (cytosol)
   Genes: 585150.3.2680.peg

34. 2-Methylacetyl-CoA thiolase, EC 2.3.1.16
   2-methylacetoacetyl-CoA(4-) + CoA => Acetyl-CoA + Propanoyl-CoA  (cytosol)
   Genes: SFAG_RS09800 or SFAG_RS09185 or SFAG_RS10880